Pathway: Degradation of aromatic compounds - Streptococcus salivarius JIM8777
KEGG pathway stj01220
Organism: Streptococcus salivarius JIM8777 (Prokaryotes > Bacteria > Bacilli > Streptococcus)
Projected from a reference pathway through KEGG orthologs, so not all of it need apply to this organism.
Only part of this genome's gene assignments is listed here.
Class: Pathway map

Reactions:
  Catechol => 2-Hydroxymuconate semialdehyde. Catechol + Oxygen <=> 2-Hydroxymuconate semialdehyde (R00816, EC 1.13.11.2). Catalysed by catechol 2,3-dioxygenase: SALIVA_1382.
  2-Hydroxymuconate <=> gamma-Oxalocrotonate (R03966, EC 5.3.2.6). Catalysed by 4-oxalocrotonate tautomerase: SALIVA_1019.
  Acetaldehyde => Acetyl-CoA. Acetaldehyde + CoA + NAD+ <=> Acetyl-CoA + NADH + H+ (R00228, EC 1.2.1.10). Catalysed by acetaldehyde dehydrogenase / alcohol dehydrogenase: adhE (SALIVA_1949).
  4-Methylcatechol => 2-Hydroxy-5-methyl-cis,cis-muconic semialdehyde. 4-Methylcatechol + Oxygen <=> 2-Hydroxy-5-methyl-cis,cis-muconic semialdehyde (R05295, EC 1.13.11.2). Catalysed by catechol 2,3-dioxygenase: SALIVA_1382.
  2-Hydroxy-5-methyl-cis,cis-muconate <=> 2-Oxo-5-methyl-cis-muconate (R05389, EC 5.3.2.6). Catalysed by 4-oxalocrotonate tautomerase: SALIVA_1019.
  2-Oxo-2,3-dihydrofuran-5-acetate => 3-Oxoadipate. 2-Oxo-2,3-dihydrofuran-5-acetate + H2O <=> 3-Oxoadipate (R02991, EC 3.1.1.24). Catalysed by 3-oxoadipate enol-lactonase: catD (SALIVA_0562).
  2,3-Dihydroxytoluene => 2-Hydroxy-6-keto-2,4-heptadienoate. 2,3-Dihydroxytoluene + Oxygen <=> 2-Hydroxy-6-keto-2,4-heptadienoate (R04089, EC 1.13.11.2). Catalysed by catechol 2,3-dioxygenase: SALIVA_1382.
  3-Vinylcatechol => 2-Hydroxy-6-oxoocta-2,4,7-trienoate. 3-Vinylcatechol + Oxygen <=> 2-Hydroxy-6-oxoocta-2,4,7-trienoate (R05404, EC 1.13.11.2). Catalysed by catechol 2,3-dioxygenase: SALIVA_1382.
  1-Hydroxymethylnaphthalene => 1-Naphthaldehyde. 1-Hydroxymethylnaphthalene + NAD+ <=> 1-Naphthaldehyde + NADH + H+ (R06917, EC 1.1.1.1). Catalysed by acetaldehyde dehydrogenase / alcohol dehydrogenase: adhE; alcohol dehydrogenase, propanol-preferring: adhA (SALIVA_1195).
  (2-Naphthyl)methanol => 2-Naphthaldehyde. (2-Naphthyl)methanol + NAD+ <=> 2-Naphthaldehyde + NADH + H+ (R06927, EC 1.1.1.1). Catalysed by acetaldehyde dehydrogenase / alcohol dehydrogenase: adhE; alcohol dehydrogenase, propanol-preferring: adhA.
